Path2Models BMID000000140680: Reactions with no subsystem (part 4 of 4)
Organism: Porphyromonas gingivalis (strain TDC60)
559 reactions and 287 genes.

reaction | equation | compartment | EC | gene rule | PMID
MNXR39730_i | beta-D-glucose + alpha-maltotetraose ⇌ alpha-maltotriose + beta-maltose | intracellular | 2.4.1.25 | MetaCyc_GJTB_1933_MONOMER | -
MNXR61672_i | starch + H2O ⇌ glucose + beta-maltose | intracellular | 3.2.1.1 | MetaCyc_GJTB_845_MONOMER | -
MNXR39720_i | H2O + alpha-maltotriose ⇌ beta-maltose + alpha-D-glucose | intracellular | 3.2.1.20 | - | -
MNXR14470_i | H2O + nigerose ⇌ 2 alpha-D-glucose | intracellular | 3.2.1.-, 3.2.1.20, 3.2.1.3 | MetaCyc_GJTB_396_MONOMER or MetaCyc_GJTB_630_MONOMER or MetaCyc_GJTB_1096_MONOMER or MetaCyc_GJTB_2179_MONOMER or MetaCyc_GJTB_2180_MONOMER | -
MNXR63373_i | alpha-D-glucose ⇌ starch | intracellular | 2.4.1.18 | MetaCyc_GJTB_104_MONOMER | -
MNXR22478_i | starch + H2O ⇌ a large-branched glucan | intracellular | 3.2.1.1 | MetaCyc_GJTB_845_MONOMER | -
MNXR63885_i | phosphate + alpha-D-glucose ⇌ alpha-D-glucose 1-phosphate(2-) + alpha-D-glucose | intracellular | 2.4.1.1 | MetaCyc_GJTB_1870_MONOMER or MetaCyc_GJTB_2151_MONOMER | -
MNXR61970_i | alpha-D-glucose ⇌ glycogen | intracellular | 2.4.1.18 | MetaCyc_GJTB_104_MONOMER | -
MNXR61973_i | limit dextrin + alpha-D-glucose 1-phosphate(2-) ⇌ glycogen + phosphate | intracellular | 2.4.1.1 | MetaCyc_GJTB_1870_MONOMER or MetaCyc_GJTB_2151_MONOMER | -
MNXR22897_i | glycogen ⇌ a glucosylated glycogenin | intracellular | 2.4.1.18 | - | -
MNXR63367_i | a glucosylated glycogenin + UDP ⇌ a glucosylated glycogenin + UDP-D-glucose(2-) | intracellular | 2.4.1.11 | MetaCyc_GJTB_987_MONOMER | -
MNXR37145_i | alpha-maltotetraose + alpha-D-glucose 1-phosphate(2-) ⇌ glycogen + phosphate | intracellular | 2.4.1.1 | MetaCyc_GJTB_1870_MONOMER or MetaCyc_GJTB_2151_MONOMER | -
MNXR22483_i | a long-linear glucan + alpha-D-glucose ⇌ a short glucan | intracellular | 2.4.1.25 | MetaCyc_GJTB_1933_MONOMER | -
MNXR22480_i | H2O + a long-linear glucan ⇌ a short glucan | intracellular | 3.2.1.1 | MetaCyc_GJTB_845_MONOMER | -
MNXR61972_i | ADP + alpha-D-glucose ⇌ ADP-D-glucose + alpha-D-glucose | intracellular | 2.4.1.21 | MetaCyc_GJTB_987_MONOMER | -
MNXR61734_i | H2O + alpha-D-glucose ⇌ alpha-maltohexaose + alpha-D-glucose | intracellular | 3.2.1.1, 3.2.1.98 | MetaCyc_GJTB_845_MONOMER | -
MNXR61869_i | H2O + alpha-D-glucose ⇌ alpha-maltopentaose + alpha-D-glucose | intracellular | 3.2.1.1 | MetaCyc_GJTB_845_MONOMER | -
MNXR37313_i | beta-D-glucose 1-phosphate(2-) ⇌ alpha-D-glucose 1-phosphate(2-) | intracellular | - | - | -
MNXR37560_i | a linear malto-oligosaccharide + phosphate ⇌ a linear malto-oligosaccharide + alpha-D-glucose 1-phosphate(2-) | intracellular | 2.4.1.1 | MetaCyc_GJTB_1870_MONOMER or MetaCyc_GJTB_2151_MONOMER | -
MNXR39737_i | alpha-maltotriose + alpha-D-glucose 1-phosphate(2-) ⇌ alpha-maltotetraose + phosphate | intracellular | 2.4.1.1 | MetaCyc_GJTB_1870_MONOMER or MetaCyc_GJTB_2151_MONOMER | -
MNXR63884_i | H2O + limit dextrin ⇌ alpha-maltotetraose + a debranched limit dextrin | intracellular | 3.2.1.33 | - | -
MNXR37839_i | alpha-D-glucose 1-phosphate(2-) ⇌ a debranched limit dextrin + phosphate | intracellular | 2.4.1.1 | MetaCyc_GJTB_1870_MONOMER or MetaCyc_GJTB_2151_MONOMER | -
MNXR19762_i | beta-D-glucose + a debranched limit dextrin ⇌ a limit dextrin with short branches + H2O | intracellular | 3.2.1.33 | - | -
MNXR63669_i | limit dextrin ⇌ a limit dextrin with short branches | intracellular | 2.4.1.25 | MetaCyc_GJTB_1933_MONOMER | -
MNXR37629_i | a long-linear glucan + phosphate ⇌ a long-linear glucan + alpha-D-glucose 1-phosphate(2-) | intracellular | 2.4.1.1 | MetaCyc_GJTB_1870_MONOMER or MetaCyc_GJTB_2151_MONOMER | -
MNXR62592_i | alpha-maltotriose + glucan ⇌ D-glucopyranose + glucan | intracellular | 2.4.1.25 | MetaCyc_GJTB_1933_MONOMER | -
MNXR20373_i | H(+) + alpha-D-galactose 1-phosphate(2-) + ADP ⇌ ATP + alpha-D-galactose | intracellular | 2.7.1.6 | MetaCyc_GJTB_688_MONOMER | -
MNXR8754_i | beta-D-galactose ⇌ alpha-D-galactose | intracellular | 5.1.3.3, 5.1.3.- | MetaCyc_GJTB_687_MONOMER | -
MNXR21524_i | stachyose + H2O ⇌ alpha-D-galactose + raffinose | intracellular | 3.2.1.22 | MetaCyc_GJTB_368_MONOMER | -
MNXR62547_i | A + alpha-D-galactose ⇌ H2O + alpha-D-galactoside | intracellular | 3.2.1.22 | MetaCyc_GJTB_368_MONOMER | -
MNXR6513_i | H2O + raffinose ⇌ sucrose + alpha-D-galactose | intracellular | 3.2.1.-, 3.2.1.22 | MetaCyc_GJTB_368_MONOMER | -
MNXR22116_i | H2O + XXLG xyloglucan oligosaccharide ⇌ beta-D-galactose + XXXG xyloglucan oligosaccharide | intracellular | 3.2.1.23 | MetaCyc_GJTB_844_MONOMER or MetaCyc_GJTB_1839_MONOMER | -
MNXR22117_i | H2O + XLXG xyloglucan oligosaccharide ⇌ beta-D-galactose + XXXG xyloglucan oligosaccharide | intracellular | 3.2.1.23 | MetaCyc_GJTB_844_MONOMER or MetaCyc_GJTB_1839_MONOMER | -
MNXR22118_i | 2 H2O + XLLG xyloglucan oligosaccharide ⇌ 2 beta-D-galactose + XXXG xyloglucan oligosaccharide | intracellular | 3.2.1.23 | MetaCyc_GJTB_844_MONOMER or MetaCyc_GJTB_1839_MONOMER | -
MNXR61701_i | H2O + a beta-D-galactoside ⇌ beta-D-galactose + a non galactosylated galactose acceptor | intracellular | 3.2.1.23 | MetaCyc_GJTB_844_MONOMER or MetaCyc_GJTB_1839_MONOMER | -
aryl-sulfate sulfohydrolase | H(+) + phenol + sulfate ⇌ aryl sulfate + H2O | intracellular | 3.1.6.1 | MetaCyc_GJTB_300_MONOMER or MetaCyc_GJTB_752_MONOMER | -
MNXR62226_i | glycolaldehyde + 2-amino-6-(hydroxymethyl)-7,8-dihydropteridin-4-ol ⇌ 7,8-dihydromonapterin | intracellular | 4.1.2.25 | MetaCyc_GJTB_1365_MONOMER | -
MNXR63914_i | alpha-lactose ⇌ beta-(1->6)-galactobiose | intracellular | 3.2.1.- | MetaCyc_GJTB_844_MONOMER or MetaCyc_GJTB_1839_MONOMER | -
MNXR56429_i | H(+) + serine zwitterion + phosphate ⇌ H(+) + O-phosphonatooxyserine(2-) + H2O | intracellular | 3.1.3.3 | MetaCyc_GJTB_1829_MONOMER | -
MNXR49556_i | an epoxyqueuosine34 in tRNA ⇌ queuosine at position 34 of a tRNA | intracellular | - | MetaCyc_GJTB_1631_MONOMER | -
MNXR63918_i | H2O + 3-trans,5-cis-tetradecadienoyl-CoA ⇌ H(+) + CoA + 3-trans,5-cis-tetradecadienoate | intracellular | 3.1.2.- | - | -
MNXR63919_i | 3-trans,5-cis-tetradecadienoyl-CoA ⇌ 2-trans,5-cis-tetradecadienoyl-CoA | intracellular | - | - | -
MNXR24269_i | H2O + 2-trans,5-cis-tetradecadienoyl-CoA ⇌ 3-hydroxy-5-cis-tetradecenoyl-CoA | intracellular | - | MetaCyc_GJTB_1155_MONOMER | -
MNXR20666_i | H2O + a protein-L-tyrosine phosphate ⇌ a [protein]-L-tyrosine + phosphate | intracellular | 3.1.3.48 | MetaCyc_GJTB_695_MONOMER | -
MNXR20037_i | a cis-Δ3-decenoyl-[acp] ⇌ a trans-Δ2-decenoyl-[acp] | intracellular | 5.3.3.14 | - | -
MNXR37391_i | ditrans,octacis-undecaprenyl phosphate + UDP-N-acetylmuramoyl-L-alanyl-γ-D-glutamyl-L-lysyl-D-alanine ⇌ N-acetylmuramoyl-L-alanyl-γ-D-glutamyl-L-lysyl- D-alanyl-diphosphoundecaprenol + UMP(2-) | intracellular | 2.7.8.13 | MetaCyc_GJTB_1748_MONOMER | -
MNXR36198_i | UDP-N-acetylmuramoyl-L-alanyl-gamma-D-glutamyl-L-lysyl-D-alanyl-D-alanine(3-) + ditrans,octacis-undecaprenyl phosphate ⇌ undecaprenyldiphosphonato-N-acetylmuramoyl-L-alanyl-D-gamma-glutamyl-L-lysyl-D-alanyl-D-alanine + UMP(2-) | intracellular | 2.7.8.13 | MetaCyc_GJTB_1748_MONOMER | -
MNXR62269_i | UDP-N-acetylmuramoyl-L-alanyl-D-glutamyl-6-carboxy-L-lysyl-D-alanyl-D-alanine + trans,octacis-decaprenyl phosphate ⇌ N-acetylmuramoyl-pentapeptide-diphospho-decaprenol + UMP(2-) | intracellular | 2.7.8.- | MetaCyc_GJTB_1748_MONOMER | -
MNXR62270_i | H(+) + N-acetylglucosamine--N-acetylmuramyl-(pentapeptide) pyrophosphoryl-decaprenol + UDP ⇌ N-acetylmuramoyl-pentapeptide-diphospho-decaprenol + UDP-N-acetyl-alpha-D-glucosamine(2-) | intracellular | 2.4.1.227 | MetaCyc_GJTB_1751_MONOMER | -
RXN-14025 | UMP(2-) + H2O ⇌ uridine + phosphate | intracellular | - | MetaCyc_GJTB_867_MONOMER | -
MNXR20792_i | (S)-4,5-dihydroxypentane-2,3-dione ⇌ (2S,4S)-2-methyl-2,4-dihydroxydihydrofuran-3-one | intracellular | - | - | -
MNXR20794_i | H2O + (2S,4S)-2-methyl-2,4-dihydroxydihydrofuran-3-one ⇌ (2S,4S)-2-methyl-2,3,3,4-tetrahydroxytetrahydrofuran | intracellular | - | - | -
MNXR63002_i | 2-Hydroxy-2,4-pentadienoate ⇌ (3Z)-2-oxopent-3-enoate | intracellular | - | - | -
MNXR22557_i | pyruvate + hydroxylamine ⇌ H2O + pyruvate oxime | intracellular | - | - | -
RXN-14029 | a purine 2'-deoxyribonucleoside: + phosphate ⇌ purine nucleobase + 2-deoxy-alpha-D-ribose 1-phosphate(2-) | intracellular | - | MetaCyc_GJTB_1731_MONOMER | -
MNXR37677_i | purine ribonucleoside + arsenate(2-) ⇌ ribose-1-arsenate + purine nucleobase | intracellular | 2.4.2.1 | MetaCyc_GJTB_1731_MONOMER | -
MNXR37237_i | purine ribonucleoside + phosphate ⇌ alpha-D-ribose 1-phosphate(2-) + purine nucleobase | intracellular | 2.4.2.1 | MetaCyc_GJTB_1731_MONOMER | -
MNXR21687_i | 5'-deoxy-5'-fluoroadenosine + phosphate ⇌ 5-fluoro-5-deoxy-D-ribose-1-phosphate + adenine | intracellular | 2.4.2.1 | MetaCyc_GJTB_1731_MONOMER | -
MNXR21667_i | 5'-chloro-5'-deoxyadenosine + phosphate ⇌ 5-chloro-5-deoxyribose 1-phosphate + adenine | intracellular | 2.4.2.1 | MetaCyc_GJTB_1731_MONOMER | -
MNXR62606_i | H2O + Asn-tRNA(Asn) ⇌ 2 H(+) + L-asparagine zwitterion + tRNA(Asn) | intracellular | 3.1.1.29 | MetaCyc_GJTB_452_MONOMER | -
MNXR61873_i | H2O + N-substituted aminoacyl-tRNA ⇌ an N-substituted amino acid + polynucleotide | intracellular | 3.1.1.29 | MetaCyc_GJTB_452_MONOMER | -
MNXR23435_i | ethanol + phosphate ⇌ ethyl phosphate(2-) + H2O | intracellular | 3.1.3.1 | MetaCyc_GJTB_228_MONOMER or MetaCyc_GJTB_836_MONOMER or MetaCyc_GJTB_1676_MONOMER | -
MNXR24217_i | a peptidoglycan polymer ⇌ a peptidoglycan polymer with GlcNAc end + a peptidoglycan polymer with 1,6-anhydromuropeptide end | intracellular | 3.2.1.- | MetaCyc_GJTB_426_MONOMER | -
MNXR9565_i | H(+) + H2O + guanidine + (S)-1-pyrroline-5-carboxylate ⇌ H(+) + N(omega)-hydroxyarginine | intracellular | 1.14.11.34 | - | -
MNXR61487_i | a DNA containing 6-O-methylguanine + peptidyl-cysteine ⇌ DNA (without 6-O-methylguanine) + a protein-S-methyl-L-cysteine | intracellular | 2.1.1.63 | MetaCyc_GJTB_1644_MONOMER | -
MNXR24160_i | L-cysteine zwitterion + an L-cysteine desulfurase ⇌ L-alanine zwitterion + an [L-cysteine desulfurase]-S-sulfanyl-L-cysteine | intracellular | 2.8.1.7 | - | -
MNXR22265_i | AMP + an L-cysteine desulfurase + a thiocarboxy-adenylated-[ThiS-Protein] ⇌ an [L-cysteine desulfurase]-S-sulfanyl-L-cysteine + a carboxy-adenylated-[ThiS sulfur-carrier protein] | intracellular | - | - | -
MNXR24016_i | a ThiI sulfur-carrier protein + AMP + a thiocarboxy-adenylated-[ThiS-Protein] ⇌ a [ThiI sulfur-carrier protein]-S-sulfanylcysteine + a carboxy-adenylated-[ThiS sulfur-carrier protein] | intracellular | - | - | -
MNXR49832_i | L-cysteine zwitterion + a [ThiI sulfur-carrier protein]-L-cysteine ⇌ a [ThiI sulfur-carrier protein]-S-sulfanylcysteine + L-alanine zwitterion | intracellular | 2.8.1.7 | MetaCyc_GJTB_1905_MONOMER | -
MNXR17109_i | GDP-4-dehydro-6-deoxy-alpha-D-mannose(2-) ⇌ GDP-4-dehydro-6-L-deoxygalactose | intracellular | 5.-.-.- | MetaCyc_GJTB_2246_MONOMER | -
MNXR63871_i | ADP + single-stranded DNA + phosphate ⇌ a supercoiled duplex DNA + ATP | intracellular | - | MetaCyc_GJTB_65_MONOMER or MetaCyc_GJTB_327_MONOMER or MetaCyc_GJTB_1240_MONOMER or MetaCyc_GJTB_1503_MONOMER or MetaCyc_GJTB_1570_MONOMER or MetaCyc_GJTB_2229_MONOMER | -
MNXR49336_i | peptidylproline (ω = 180) ⇌ peptidylproline (ω = 0) | intracellular | 5.2.1.8 | MetaCyc_GJTB_1225_MONOMER or MetaCyc_GJTB_1293_MONOMER or MetaCyc_GJTB_1569_MONOMER or MetaCyc_GJTB_1614_MONOMER or MetaCyc_GJTB_1879_MONOMER or MetaCyc_GJTB_1880_MONOMER or MetaCyc_GJTB_1881_MONOMER or MetaCyc_GJTB_2214_MONOMER | -
MNXR62029_i | H2O + methylacrylyl-CoA ⇌ 3-hydroxy-2-methylpropanoyl-CoA(4-) | intracellular | 4.2.1.17 | MetaCyc_GJTB_1155_MONOMER | -
MNXR19655_i | DNA combined with exogenous DNA to form a recombinational junction ⇌ resolution of recombinational junction formation of two intact strands | intracellular | 3.1.22.4 | MetaCyc_GJTB_2202_MONOMER | -
MNXR49662_i | cellodextrin ⇌ cellulose + H2O | intracellular | 3.2.1.4 | MetaCyc_GJTB_396_MONOMER or MetaCyc_GJTB_630_MONOMER or MetaCyc_GJTB_1096_MONOMER or MetaCyc_GJTB_2179_MONOMER or MetaCyc_GJTB_2180_MONOMER | -
MNXR62124_i | (S)-4,5-dihydroxypentane-2,3-dione ⇌ (2R,4S)-2-methyl-2,4-dihydroxydihydrofuran-3-one | intracellular | - | - | -
MNXR62125_i | H2O + (2R,4S)-2-methyl-2,4-dihydroxydihydrofuran-3-one ⇌ (2R,4S)-2-methyltetrahydrofuran-2,3,3,4-tetrol | intracellular | - | - | -
MNXR57101_i | H(+) + AMP + Thiamine diphosphate ⇌ ATP + thiamine(1+) | intracellular | 2.7.6.2 | MetaCyc_GJTB_169_MONOMER | -
MNXR5047_i | H2O + thiamine(1+) monophosphate(2-) ⇌ thiamine(1+) + phosphate | intracellular | 3.1.3.2 | - | -
MNXR61684_i | alpha-L-fucopyranose + fragments of immunoglobuline G glycopeptide ⇌ an immunoglobulin G glycopeptide + H2O | intracellular | 3.2.1.127 | MetaCyc_GJTB_146_MONOMER | -
MNXR2316_i | (6R)-5,10-methenyltetrahydrofolate + ADP + phosphate ⇌ (6S)-5-formyltetrahydrofolate(2-) + ATP | intracellular | 6.3.3.2 | MetaCyc_GJTB_122_MONOMER | -
MNXR61793_i | H2O + bleomycin ⇌ a deamido-bleomycin | intracellular | 3.4.22.40 | MetaCyc_GJTB_109_MONOMER | -
MNXR63873_i | single-stranded DNA ⇌ a short RNA Segment | intracellular | 2.7.7.- | MetaCyc_GJTB_80_MONOMER | -
MNXR61838_i | ATP + double-stranded DNA ⇌ a negatively supercoiled DNA + ADP + phosphate | intracellular | 5.99.1.3 | MetaCyc_GJTB_612_MONOMER or MetaCyc_GJTB_2131_MONOMER | -
MNXR20040_i | a negatively supercoiled DNA ⇌ a relaxed DNA | intracellular | 5.99.1.2 | MetaCyc_GJTB_393_MONOMER or MetaCyc_GJTB_674_MONOMER or MetaCyc_GJTB_1018_MONOMER or MetaCyc_GJTB_1522_MONOMER or MetaCyc_GJTB_1921_MONOMER or MetaCyc_GJTB_2021_MONOMER | -
MNXR62102_i | ATP + cob(I)yrinate a,c-diamide ⇌ adenosylcob(III)yrinate a,c-diamide + triphosphate(4-) | intracellular | 2.5.1.17 | MetaCyc_GJTB_1115_MONOMER | -
MNXR24206_i | an insertion sequence element IS30 ⇌ an insertion sequence IS30 with integrated transposon | intracellular | 2.7.7.- | MetaCyc_GJTB_57_MONOMER or MetaCyc_GJTB_59_MONOMER or MetaCyc_GJTB_102_MONOMER or MetaCyc_GJTB_121_MONOMER or MetaCyc_GJTB_177_MONOMER or MetaCyc_GJTB_181_MONOMER or MetaCyc_GJTB_287_MONOMER or MetaCyc_GJTB_289_MONOMER or MetaCyc_GJTB_391_MONOMER or MetaCyc_GJTB_392_MONOMER or MetaCyc_GJTB_510_MONOMER or MetaCyc_GJTB_542_MONOMER or MetaCyc_GJTB_591_MONOMER or MetaCyc_GJTB_593_MONOMER or MetaCyc_GJTB_748_MONOMER or MetaCyc_GJTB_819_MONOMER or MetaCyc_GJTB_825_MONOMER or MetaCyc_GJTB_859_MONOMER or MetaCyc_GJTB_885_MONOMER or MetaCyc_GJTB_939_MONOMER or MetaCyc_GJTB_1173_MONOMER or MetaCyc_GJTB_1242_MONOMER or MetaCyc_GJTB_1260_MONOMER or MetaCyc_GJTB_1261_MONOMER or MetaCyc_GJTB_1382_MONOMER or MetaCyc_GJTB_1452_MONOMER or MetaCyc_GJTB_1458_MONOMER or MetaCyc_GJTB_1707_MONOMER or MetaCyc_GJTB_1712_MONOMER or MetaCyc_GJTB_1985_MONOMER or MetaCyc_GJTB_2056_MONOMER or MetaCyc_GJTB_2064_MONOMER or MetaCyc_GJTB_2068_MONOMER or MetaCyc_GJTB_2118_MONOMER | -
MNXR21182_i | 4 H2O + 2 a peptidoglycan dimer (mycobacteria) ⇌ H(+) + a peptidoglycan with D,D cross-links (mycobacteria) + 4 D-alanine zwitterion + ω, mono-trans,octa-cis-decaprenyl diphosphate | intracellular | - | - | -
MNXR21372_i | H(+) + ω, mono-trans,octa-cis-decaprenyl diphosphate + a peptidoglycan dimer (mycobacteria) ⇌ 2 N-acetylglucosamine--N-acetylmuramyl-(pentapeptide) pyrophosphoryl-decaprenol | intracellular | 2.4.1.- | - | -
MNXR21181_i | 4 H2O + 2 a peptidoglycan dimer (mycobacteria) ⇌ H(+) + a peptidoglycan with L,D cross-links (mycobacteria) + 4 D-alanine zwitterion + ω, mono-trans,octa-cis-decaprenyl diphosphate | intracellular | - | - | -
D-Ala-D-Ala dipeptidase | H2O + D-alanyl-D-alanine ⇌ 2 D-alanine zwitterion | intracellular | 3.4.13.22, 3.4.17.14 | MetaCyc_GJTB_663_MONOMER | -
UDP-N-acetylmuramoyl-L-alanyl-D-glutamyl-6-carboxy-L-lysyl-D-alanyl-D-alanine carboxypeptidase | D-alanine zwitterion + UDP-N-acetylmuramoyl-L-alanyl-D-glutamyl-meso-2,6-diaminoheptanedioate-D-alanine(4-) ⇌ UDP-N-acetylmuramoyl-L-alanyl-D-glutamyl-6-carboxy-L-lysyl-D-alanyl-D-alanine + H2O | intracellular | 3.4.17.8 | MetaCyc_GJTB_2094_MONOMER | -
MNXR62278_i | H(+) + a peptidoglycan with D,D cross-link (S. aureus) + 4 D-alanine zwitterion + Undecaprenyl diphosphate ⇌ 2 a peptidoglycan dimer (S. aureus) + 3 H2O | intracellular | 3.4.16.4 | MetaCyc_GJTB_2094_MONOMER | -
MNXR62348_i | a peptidoglycan dimer (meso-diaminopimelate containing) + 2 H2O ⇌ a peptidoglycan with D,D cross-links (meso-diaminopimelate containing) + 2 D-alanine zwitterion + Undecaprenyl diphosphate | intracellular | 3.4.16.4 | MetaCyc_GJTB_2094_MONOMER | -
MNXR62358_i | H(+) + a peptidoglycan with D,D cross-link (E. faecium) + 4 D-alanine zwitterion + Undecaprenyl diphosphate ⇌ 2 a peptidoglycan dimer (E. faeciums) + 3 H2O | intracellular | 3.4.16.4 | MetaCyc_GJTB_2094_MONOMER | -
MNXR19851_i | D-alanine zwitterion + a N-acetylglucosamine--N-acetylmuramyl-(tetrapeptide) pyrophosphoryl-undecaprenol ⇌ a lipid II + H2O | intracellular | 3.4.16.4 | MetaCyc_GJTB_2094_MONOMER | -
MNXR35070_i | D-alanine zwitterion + UDP-N-acetylmuramoyl-L-alanyl-γ-D-glutamyl-L-lysyl-D-alanine ⇌ UDP-N-acetylmuramoyl-L-alanyl-gamma-D-glutamyl-L-lysyl-D-alanyl-D-alanine(3-) + H2O | intracellular | 3.4.17.14 | MetaCyc_GJTB_2094_MONOMER | -
MNXR26369_i | H(+) + UDP-N-acetylmuramoyl-L-alanyl-gamma-D-glutamyl-L-lysyl-D-alanyl-D-alanine(3-) + ADP + phosphate ⇌ ATP + D-alanyl-D-alanine + UDP-N-acetylmuramoyl-L-alanyl-D-gamma-glutamyl-L-lysine(3-) | intracellular | 6.3.2.10 | MetaCyc_GJTB_1137_MONOMER | -
MNXR61525_i | undecaprenyldiphosphonato-N-acetyl-(N-acetylglucosaminyl)muramoyl-L-alanyl-gamma-D-glutamyl-L-lysyl-D-alanyl-D-alanine + peptidoglycan ⇌ peptidoglycan + Undecaprenyl diphosphate | intracellular | 2.4.1.129 | - | -
MNXR61699_i | H2O + peptidoglycan ⇌ N-acetyl-D-glucosamine + a peptidoglycan with cleaved N-acetyl-glucosamine | intracellular | 3.2.1.17 | MetaCyc_GJTB_1052_MONOMER | -
MNXR62645_i | H2O + beta-D-GlcpNAc-(1->4)-beta-D-GlcpNAc-(1->4)-beta-D-GlcpNAc ⇌ N-acetyl-D-glucosamine + N,N'-diacetylchitobiose | intracellular | 3.2.1.52 | MetaCyc_GJTB_42_MONOMER | -
MNXR63920_i | H(+) + a peptidoglycan dimer (meso-diaminopimelate containing) + Undecaprenyl diphosphate ⇌ 2 N-acetylmuramoyl-L-alanyl-D-glutamyl-meso-2,6-diaminopimelyl-D-alanyl-D-alanine-diphosphoundecaprenyl-N-acetylglucosamine | intracellular | 2.4.1.129 | - | -
MNXR61712_i | an N-acetyl-β-D-hexosaminide + H2O ⇌ an N-acetyl-β-D-hexosamine + A | intracellular | 3.2.1.52 | MetaCyc_GJTB_42_MONOMER | -
MNXR61703_i | H2O + beta-D-mannoside ⇌ beta-D-mannose + A | intracellular | 3.2.1.25 | MetaCyc_GJTB_33_MONOMER | -
MNXR62415_i | H2O + an N-acetyl-D-galactosalaminyl-[glycoprotein] ⇌ Polysaccharide + N-acetyl-beta-D-galactosamine | intracellular | 3.2.1.52 | MetaCyc_GJTB_42_MONOMER | -
MNXR37951_i | H(+) + ADP + (heptosyl)2-Kdo2-lipid A ⇌ ADP-L-glycero-beta-D-manno-heptose + heptosyl-Kdo2-lipid A | intracellular | 2.-.-.- | MetaCyc_GJTB_1089_MONOMER | -
MNXR48354_i | a tRNA pseudouridine38-40 ⇌ a tRNA uridine38-40 | intracellular | 5.4.99.12 | MetaCyc_GJTB_778_MONOMER or MetaCyc_GJTB_1922_MONOMER | -
ATP:1,6-anhydro-N-acetylmuramate 6-phosphotransferase | H2O + 1,6-anhydro-N-acetyl-beta-muramate + ATP ⇌ H(+) + N-acetyl-beta-muramate 6-phosphate + ADP | intracellular | 2.7.1.170 | - | -
MNXR24324_i | AMP + RNase II substrate with no poly-A tail ⇌ RNase II poly-A substrate mRNA | intracellular | 3.1.13.1 | MetaCyc_GJTB_1909_MONOMER | -
MNXR62778_i | H(+) + H2O + N-methylmyosmine ⇌ H(+) + pseudooxynicotine | intracellular | - | - | -
MNXR62049_i | nitrite + ferricytochrome ⇌ nitrate + ferrocytochrome | intracellular | 1.9.6.1 | - | -
MNXR9193_i | a tRNA pseudouridine32 ⇌ a tRNA uridine32 | intracellular | 5.4.99.28 | MetaCyc_GJTB_1235_MONOMER or MetaCyc_GJTB_1899_MONOMER | -
MNXR9197_i | a 23S rRNA pseudouridine2457 ⇌ a 23S rRNA uridine2457 | intracellular | 5.4.99.20 | MetaCyc_GJTB_1235_MONOMER or MetaCyc_GJTB_1899_MONOMER | -
MNXR61700_i | H2O + a sialyloligosaccharide ⇌ an oligosaccharide + N-acetylneuraminate | intracellular | 3.2.1.18 | MetaCyc_GJTB_1507_MONOMER | -
MNXR61709_i | an oligosaccharide + a fucose + a fucose sulfate ⇌ a fucoidan + H2O | intracellular | 3.2.1.44 | MetaCyc_GJTB_146_MONOMER | -
MNXR62832_i | H2O + N-acetyl-9-O-acetylneuraminate ⇌ H(+) + acetate + N-acetylneuraminate | intracellular | 3.1.1.53 | MetaCyc_GJTB_1507_MONOMER | -
MNXR62831_i | H2O + N-acetyl-4-O-acetylneuraminate ⇌ H(+) + acetate + N-acetylneuraminate | intracellular | 3.1.1.53 | - | -
MNXR9199_i | a pseudouridine2605 in 23S rRNA ⇌ a 23S rRNA uridine2605 | intracellular | 5.4.99.22 | MetaCyc_GJTB_1117_MONOMER or MetaCyc_GJTB_1235_MONOMER or MetaCyc_GJTB_1899_MONOMER | -
MNXR21745_i | a 23S rRNA pseudouridine955/2504/2580 ⇌ a 23S rRNA uridine955/2504/2580 | intracellular | 5.4.99.24 | MetaCyc_GJTB_1235_MONOMER or MetaCyc_GJTB_1899_MONOMER | -
RXN-14026 | CMP + H2O ⇌ cytidine + phosphate | intracellular | - | MetaCyc_GJTB_867_MONOMER | -
MNXR9198_i | a 23S rRNA pseudouridine2604 ⇌ a uridine2604 in 23S rRNA | intracellular | 5.4.99.21 | MetaCyc_GJTB_1235_MONOMER or MetaCyc_GJTB_1899_MONOMER | -
MNXR21744_i | a 23S rRNA pseudouridine1911/1915/1917 ⇌ a 23S rRNA uridine1911/1915/1917 | intracellular | 5.4.99.23 | MetaCyc_GJTB_1235_MONOMER or MetaCyc_GJTB_1899_MONOMER | -
MNXR9339_i | H2O + adenosylcobalamin 5'-phosphate ⇌ adenosylcobalamin + phosphate | intracellular | 3.1.3.73 | - | -
MNXR11325_i | H(+) + GMP(3-) + adenosylcobalamin 5'-phosphate ⇌ adenosylcobinamide-GDP + alpha-ribazole 5'-phosphate(2-) | intracellular | 2.7.8.26 | MetaCyc_GJTB_1874_MONOMER | -
MNXR55552_i | H(+) + guanosine 3',5'-bis(diphosphate) + AMP ⇌ ATP + GDP(2-) | intracellular | 2.7.6.5 | MetaCyc_GJTB_86_MONOMER | -
MNXR63988_i | H2O + dGDP + an oxidized NrdH glutaredoxin-like protein ⇌ GDP(2-) + a reduced NrdH glutaredoxin-like protein | intracellular | 1.17.4.- | - | -
MNXR62119_i | CDP + an oxidized NrdH glutaredoxin-like protein ⇌ H2O + dCDP + a reduced NrdH glutaredoxin-like protein | intracellular | 1.17.4.- | - | -
MNXR63986_i | UDP + a reduced NrdH glutaredoxin-like protein ⇌ H2O + dUDP + an oxidized NrdH glutaredoxin-like protein | intracellular | 1.17.4.- | - | -
MNXR63987_i | H2O + dADP + an oxidized NrdH glutaredoxin-like protein ⇌ ADP + a reduced NrdH glutaredoxin-like protein | intracellular | 1.17.4.- | - | -
MNXR24194_i | a DNA segment ⇌ a DNA segment in reverse orientation | intracellular | 5.99.1.- | MetaCyc_GJTB_578_MONOMER or MetaCyc_GJTB_828_MONOMER | -
BIOMASS_REACTION | glycine + L-tyrosine zwitterion + L-aspartate(1-) + L-lysinium(1+) + L-threonine zwitterion + L-isoleucine zwitterion + L-leucine zwitterion + L-valine zwitterion + L-argininium(1+) + L-asparagine zwitterion + glutamate(1-) + L-glutamine zwitterion + L-proline + L-histidine zwitterion + L-alanine zwitterion + L-serine + L-cysteine zwitterion + L-methionine zwitterion + L-phenylalanine + L-tryptophan zwitterion + AMP + GMP(3-) + CMP + UMP(2-) + dAMP + dGMP(2-) + dCMP(2-) + dTMP + glycogen + ATP → ADP + phosphate + biomass | biomass | - | - | -
MNXR20341_i | H2O + long chain polyphosphate ⇌ long chain polyphosphate + phosphate | intracellular | 3.6.1.11 | MetaCyc_GJTB_572_MONOMER | -
MNXR20651_i | ATP + long chain polyphosphate ⇌ long chain polyphosphate + ADP | intracellular | 2.7.4.1 | MetaCyc_GJTB_147_MONOMER | -